# De Novo Triacylglycerol Biosynthesis TG(20:3(8Z,11Z,14Z)/18:1(11Z)/18:4(6Z,9Z,12Z,15Z)) (SMP0035011, PW035913)

Organism: Homo sapiens
Category: Metabolic

## Description
A triglyceride (TG, triacylglycerol, TAG, or triacylglyceride) is an ester derived from glycerol and three fatty acids. Triglycerides are the main constituents of body fat in humans and other animals, as well as vegetable fat. They are also present in the blood to enable the bidirectional transference of adipose fat and blood glucose from the liver, and are a major component of human skin oils. (Wikipedia) De novo biosynthesis of triglycerides is also known as the phosphatidic acid pathway, and it is mainly associated with the liver and adipose tissue. All membrane-localized enzymes are coloured dark green in the image. First, dihydroxyacetone phosphate (or glycerone phosphate) from glycolysis is used by the cytosolic enzyme glycerol-3-phosphate dehydrogenase [NAD(+)] to synthesize sn-glycerol 3-phosphate. Second, the mitochondrial outer membrane enzyme glycerol-3-phosphate acyltransferase esterifies an acyl-group to the sn-1 position of sn-glycerol 3-phosphate to form 1-acyl-sn-glycerol 3-phosphate (lysophosphatidic acid or LPA). The next three steps are localized to the endoplasmic reticulum membrane. The enzyme 1-acyl-sn-glycerol-3-phosphate acyltransferase converts LPA into phosphatidic acid (1,2-diacyl-sn-glycerol 3-phosphate) by esterifying an acyl-group to the sn-2 position of the glycerol backbone. Next, magnesium-dependent phosphatidate phosphatase catalyzes the conversion of phosphatidic acid into diacylglycerol. Last, the enzyme diacylglycerol O-acyltransferase synthesizes triacylglycerol from diacylglycerol and a fatty acyl-CoA.

## Proteins
Glycerol-3-phosphate acyltransferase 1, mitochondrial (GPAM, Q9HCL2); Glycerol-3-phosphate dehydrogenase [NAD(+)], cytoplasmic (GPD1, P21695); 1-acyl-sn-glycerol-3-phosphate acyltransferase alpha (AGPAT1, Q99943); Diacylglycerol O-acyltransferase 1 (DGAT1, O75907); Phosphatidate phosphatase LPIN1 (LPIN1, Q14693)

## Metabolites
Coenzyme A; DG(20:3(8Z,11Z,14Z)/18:1(11Z)/0:0); Dihomo-gamma-Linolenoyl-CoA; Dihydroxyacetone phosphate; Glycerol 3-phosphate; Hydrogen Ion; LPA(20:3(8Z,11Z,14Z)/0:0); NAD; NADH; PA(20:3(8Z,11Z,14Z)/18:1(11Z)); Phosphate; Stearidonoyl-CoA; TG(20:3(8Z,11Z,14Z)/18:1(11Z)/18:4(6Z,9Z,12Z,15Z)); Water; cis-Vaccenoyl-CoA

## Reactions and transport
1. NADH + Dihydroxyacetone phosphate + Hydrogen Ion => NAD + Glycerol 3-phosphate; catalyst: Glycerol-3-phosphate dehydrogenase [NAD(+)], cytoplasmic (GPD1)
2. Dihomo-gamma-Linolenoyl-CoA + Glycerol 3-phosphate => Coenzyme A + LPA(20:3(8Z,11Z,14Z)/0:0); catalyst: Glycerol-3-phosphate acyltransferase 1, mitochondrial (GPAM)
3. LPA(20:3(8Z,11Z,14Z)/0:0) + cis-Vaccenoyl-CoA => Coenzyme A + PA(20:3(8Z,11Z,14Z)/18:1(11Z)); catalyst: 1-acyl-sn-glycerol-3-phosphate acyltransferase alpha (AGPAT1)
4. Water + PA(20:3(8Z,11Z,14Z)/18:1(11Z)) => DG(20:3(8Z,11Z,14Z)/18:1(11Z)/0:0) + Phosphate; catalyst: Phosphatidate phosphatase LPIN1 (LPIN1)
5. DG(20:3(8Z,11Z,14Z)/18:1(11Z)/0:0) + Stearidonoyl-CoA => Coenzyme A + TG(20:3(8Z,11Z,14Z)/18:1(11Z)/18:4(6Z,9Z,12Z,15Z)); catalyst: Diacylglycerol O-acyltransferase 1 (DGAT1)

## Linked pathways
Glycolysis via Dihydroxyacetone phosphate

## References
PMID 18238778, PMID 21873652, PMID 16214399, PMID 8944226, PMID 24549054, PMID 7772607, PMID 14702039, PMID 17974005